# Metabolic pathways - Salvia hispanica (chia) (part 5 of 13)
KEGG pathway shis01100
Organism: Salvia hispanica (chia) (Eukaryotes > Plants > Eudicots > Mint family)
Projected from a reference pathway through KEGG orthologs, so not all of it need apply to this organism.

Acylglycerol degradation (module M00098, complete in this genome)
3. 1-Acylglycerol <=> Glycerol. 1-Acylglycerol + H2O <=> Glycerol + Fatty acid (R01351, EC 3.1.1.23). Catalysed by acylglycerol lipase: 125187901, 125211158, 125213478, 125221807.

Betaine biosynthesis, choline => betaine (module M00555, complete in this genome)
1. Choline <=> Betaine aldehyde. Choline + Oxygen + 2 Reduced ferredoxin + 2 H+ <=> Betaine aldehyde + 2 H2O + 2 Oxidized ferredoxin (R07409, EC 1.14.15.7). Catalysed by choline monooxygenase: 125209028.
2. Betaine aldehyde <=> Betaine. Betaine aldehyde + NAD+ + H2O <=> Betaine + NADH + 2 H+ (R02565, EC 1.2.1.8). Catalysed by betaine-aldehyde dehydrogenase: 125202149, 125207327; aldehyde dehydrogenase family 7 member A1: 125207407, 125208530. Alternatively: Betaine aldehyde + NADP+ + H2O <=> Betaine + NADPH + 2 H+ (R02566, EC 1.2.1.8). Catalysed by betaine-aldehyde dehydrogenase: 125202149, 125207327; aldehyde dehydrogenase family 7 member A1: 125207407, 125208530.

Assimilatory nitrate reduction, nitrate => ammonia (module M00531, complete in this genome)
1. Nitrate <=> Nitrite. Nitrite + NAD+ + H2O <=> Nitrate + NADH + H+ (R00794, EC 1.7.1.1, 1.7.1.2). Catalysed by nitrate reductase (NAD(P)H): 125204949, 125219112. Alternatively: Nitrite + NADP+ + H2O <=> Nitrate + NADPH + H+ (R00796, EC 1.7.1.2, 1.7.1.3). Catalysed by nitrate reductase (NAD(P)H): 125204949, 125219112.
2. Nitrite <=> Ammonia. Ammonia + 2 H2O + 6 Oxidized ferredoxin <=> Nitrite + 6 Reduced ferredoxin + 6 H+ (R00790, EC 1.7.7.1). Catalysed by ferredoxin-nitrite reductase: 125220205, NIR1 (125222658).

Pectin degradation (module M00081, complete in this genome)
1. Pectin <=> Pectate. Pectin + n H2O <=> n Methanol + Pectate (R02362, EC 3.1.1.11). Catalysed by pectinesterase: 125186071, 125186832, 125187013, 125187681, 125189802, 125189803, 125190684, 125190724, 125190779, 125193233, 125193531, 125193688, 125194629, 125197367, 125197484, 125198187, 125201902, 125203268, 125204606, 125205402, 125205599, 125205698, 125206823, 125207357, 125208383, 125209045, 125209319, 125209939, 125209941, 125212610, 125213372, 125213767, 125214469, 125214658, 125215162, 125217032, 125217715, 125218357, 125219425, 125219548, 125219549, 125220974, 125221066, 125221071, 125221130, 125221444, 125221695, 125224318.
2. Pectate <=> Digalacturonate. Pectate + H2O <=> Digalacturonate + Pectate (R02360, EC 3.2.1.15). Catalysed by polygalacturonase: 125186557, 125187441, 125189127, 125189471, 125189589, 125189779, 125189782, 125190246, 125191049, 125193788, 125193797, 125194703, 125194704, 125195498, 125205511, 125206130, 125206131, 125206467, 125206468, 125206470, 125206882, 125206884, 125208636, 125217142, 125220422, 125220652, 125223829, 125223911, 125224100.
3. Digalacturonate <=> D-Galacturonate. Digalacturonate + H2O <=> 2 D-Galacturonate (R07413, EC 3.2.1.67). Catalysed by galacturan 1,4-alpha-galacturonidase: 125186213, 125188208, 125188210, 125188227, 125188239, 125191734, 125191987, 125192002, 125195190, 125203633, 125203984, 125210761, 125210850, 125213794, 125213821, 125214100, 125214318, 125218008.

Phosphatidylethanolamine (PE) biosynthesis, ethanolamine => PE (module M00092, complete in this genome)
1. Ethanolamine <=> Ethanolamine phosphate. ATP + Ethanolamine <=> ADP + Ethanolamine phosphate (R01468, EC 2.7.1.82). Catalysed by ethanolamine kinase: 125201919, 125214905; choline/ethanolamine kinase: 125204129, 125214444, CK1 (125219769).
2. Ethanolamine phosphate <=> CDP-ethanolamine. CTP + Ethanolamine phosphate <=> Diphosphate + CDP-ethanolamine (R02038, EC 2.7.7.14). Catalysed by ethanolamine-phosphate cytidylyltransferase: 125186501, 125196170, PECT1 (125221953).
3. CDP-ethanolamine <=> Phosphatidylethanolamine. CDP-ethanolamine + 1,2-Diacyl-sn-glycerol <=> CMP + Phosphatidylethanolamine (R02057, EC 2.7.8.1). Catalysed by ethanolaminephosphotransferase: AAPT2 (125205505).

Arginine biosynthesis, ornithine => arginine (module M00844, complete in this genome)
1. Carbamoyl phosphate + L-Ornithine <=> L-Citrulline. Carbamoyl phosphate + L-Ornithine <=> Orthophosphate + L-Citrulline (R01398, EC 2.1.3.3). Catalysed by ornithine carbamoyltransferase: 125186235, 125188271, 125195687.
2. L-Citrulline + L-Aspartate <=> N-(L-Arginino)succinate. ATP + L-Citrulline + L-Aspartate <=> AMP + Diphosphate + N-(L-Arginino)succinate (R01954, EC 6.3.4.5). Catalysed by argininosuccinate synthase: 125203831, 125215002.
3. N-(L-Arginino)succinate <=> L-Arginine + Fumarate. N-(L-Arginino)succinate <=> Fumarate + L-Arginine (R01086, EC 4.3.2.1). Catalysed by argininosuccinate lyase: 125190267.

UDP-Xyl/L-Ara biosynthesis, UDP-Glc => UDP-Xyl => UDP-L-Ala (module M00997, complete in this genome)
1. UDP-glucose <=> UDP-glucuronate. UDP-glucose + H2O + 2 NAD+ <=> UDP-glucuronate + 2 NADH + 2 H+ (R00286, EC 1.1.1.22). Catalysed by UDPglucose 6-dehydrogenase: 125188621, 125203244, 125205398, 125213526, 125219970.
2. UDP-glucuronate <=> UDP-D-xylose. UDP-glucuronate <=> UDP-D-xylose + CO2 (R01384, EC 4.1.1.35). Catalysed by UDP-glucuronate decarboxylase: 125191739, 125196930, 125201278, 125205814, 125213298, 125213996, 125223568; UDP-apiose/xylose synthase: 125185158, 125211530, 125214329, 125221225.
3. UDP-D-xylose <=> UDP-L-arabinose. UDP-L-arabinose <=> UDP-D-xylose (R01473, EC 5.1.3.5). Catalysed by UDP-arabinose 4-epimerase: 125188073, 125203372, 125204092, 125215152.

Sulfoquinovosyldiacylglycerol (SQDG) biosynthesis, glucose-1P => SQDG (module M01048, complete in this genome)
1. D-Glucose 1-phosphate <=> UDP-glucose. Reaction R00289 (125200932, 125201565, 125214991, 125208178, 125218199, UGP3), as in step 1 of module M00854.
2. UDP-glucose <=> UDP-6-sulfoquinovose. UDP-glucose + Sulfite <=> UDP-6-sulfoquinovose + H2O (R05775, EC 3.13.1.1). Catalysed by UDP-sulfoquinovose synthase: SQD1 (125213940).
3. UDP-6-sulfoquinovose + 1,2-Diacyl-sn-glycerol <=> Sulfoquinovosyldiacylglycerol. UDP-6-sulfoquinovose + 1,2-Diacyl-sn-glycerol <=> Sulfoquinovosyldiacylglycerol + UDP (R06867). Catalysed by sulfoquinovosyltransferase: 125220069, 125221525.

UDP-L-Rha biosynthesis, UDP-Glc => UDP-L-Rha (module M01021, complete in this genome)
1. UDP-glucose <=> UDP-4-dehydro-6-deoxy-D-glucose. UDP-glucose <=> UDP-4-dehydro-6-deoxy-D-glucose + H2O (R00293, EC 4.2.1.76). Catalysed by UDP-glucose 4,6-dehydratase: 125193954, 125202636, 125205903, 125215159.
2. UDP-4-dehydro-6-deoxy-D-glucose <=> UDP-4-keto-rhamnose (R08704, EC 1.1.1.-, 5.1.3.-). Catalysed by 3,5-epimerase/4-reductase: NRS/ER (125194141).
3. UDP-4-keto-rhamnose <=> UDP-L-rhamnose. UDP-4-keto-rhamnose + NADPH + H+ <=> UDP-L-rhamnose + NADP+ (R08705, EC 1.1.1.-). Catalysed by 3,5-epimerase/4-reductase: NRS/ER.

UDP-GlcA biosynthesis, myo-inositol => GlcA => UDP-GlcA (module M00994, complete in this genome)
1. myo-Inositol <=> D-Glucuronate. myo-Inositol + Oxygen <=> D-Glucuronate + H2O (R01184, EC 1.13.99.1). Catalysed by inositol oxygenase: 125196974, 125224451.
2. D-Glucuronate <=> D-Glucuronate 1-phosphate. ATP + D-Glucuronate <=> ADP + D-Glucuronate 1-phosphate (R01476, EC 2.7.1.43). Catalysed by glucuronokinase: 125210806.
3. D-Glucuronate 1-phosphate <=> UDP-glucuronate. UTP + D-Glucuronate 1-phosphate <=> Diphosphate + UDP-glucuronate (R01381, EC 2.7.7.64). Catalysed by UDP-sugar pyrophosphorylase: 125208178, 125218199.

Assimilatory sulfate reduction, plants, sulfate => H2S (module M00987, complete in this genome)
1. Sulfate <=> Adenylyl sulfate. ATP + Sulfate <=> Diphosphate + Adenylyl sulfate (R00529, EC 2.7.7.4). Catalysed by 3'-phosphoadenosine 5'-phosphosulfate synthase: 125194414, 125202787, 125205302.
2. Adenylyl sulfate <=> Sulfite. AMP + Sulfite + Glutathione disulfide <=> Adenylyl sulfate + 2 Glutathione (R05717, EC 1.8.4.9). Catalysed by adenylyl-sulfate reductase (glutathione): 125187933, 125195967, 125213990.
3. Sulfite <=> Hydrogen sulfide. Hydrogen sulfide + 6 Oxidized ferredoxin + 3 H2O <=> Sulfite + 6 Reduced ferredoxin + 6 H+ (R00859, EC 1.8.7.1). Catalysed by sulfite reductase (ferredoxin): 125214376, 125224052.

Cysteine biosynthesis, serine => cysteine (module M00021, complete in this genome)
1. L-Serine <=> O-Acetyl-L-serine. L-Serine + Acetyl-CoA <=> O-Acetyl-L-serine + CoA (R00586, EC 2.3.1.30). Catalysed by serine O-acetyltransferase: 125185501, 125191697, SERAT1;1 (125197039), 125200814, 125212543.
2. O-Acetyl-L-serine + Hydrogen sulfide <=> L-Cysteine. O-Acetyl-L-serine + Hydrogen sulfide <=> L-Cysteine + Acetate (R00897, EC 2.5.1.47). Catalysed by cysteine synthase: 125199746, 125201426, 125222370, 125222397, 125222839, 125223938; L-3-cyanoalanine synthase/ cysteine synthase: CYSC1 (125204161).

Glutathione biosynthesis, glutamate => glutathione (module M00118, complete in this genome)
1. L-Glutamate <=> gamma-L-Glutamyl-L-cysteine. ATP + L-Glutamate + L-Cysteine <=> ADP + Orthophosphate + gamma-L-Glutamyl-L-cysteine (R00894, EC 6.3.2.2). Catalysed by glutamate---cysteine ligase: 125189142, 125215092.
2. gamma-L-Glutamyl-L-cysteine <=> Glutathione. ATP + gamma-L-Glutamyl-L-cysteine + Glycine <=> ADP + Orthophosphate + Glutathione (R00497, EC 6.3.2.3). Catalysed by glutathione synthase: GSH2 (125222928).

Sphingosine degradation (module M00100, complete in this genome)
1. Sphingosine <=> Sphingosine 1-phosphate. Sphingosine + ATP <=> Sphingosine 1-phosphate + ADP (R01926, EC 2.7.1.91). Catalysed by sphingosine kinase: 125186400.
2. Sphingosine 1-phosphate <=> Ethanolamine phosphate. Sphingosine 1-phosphate <=> Ethanolamine phosphate + Hexadecenal (R06516, EC 4.1.2.27). Catalysed by sphinganine-1-phosphate aldolase: DPL1 (125214920).

Plastoquinone biosynthesis, homogentisate + solanesyl-PP => plastoquinol (module M00933, complete in this genome)
1. Homogentisate + all-trans-Nonaprenyl diphosphate <=> 2-Methyl-6-solanyl-1,4-benzoquinol. Homogentisate + all-trans-Nonaprenyl diphosphate <=> 2-Methyl-6-solanyl-1,4-benzoquinol + Diphosphate + CO2 (R08782, EC 2.5.1.117). Catalysed by homogentisate solanesyltransferase: 125207417.
2. 2-Methyl-6-solanyl-1,4-benzoquinol <=> Plastoquinol-9. S-Adenosyl-L-methionine + 2-Methyl-6-solanyl-1,4-benzoquinol <=> S-Adenosyl-L-homocysteine + Plastoquinol-9 (R10709, EC 2.1.1.295). Catalysed by MPBQ/MSBQ methyltransferase: APG1.

UDP-L-Ara biosynthesis, L-Ala => UDP-L-Ala (module M00998, complete in this genome)
1. L-Arabinose <=> beta-L-Arabinose 1-phosphate. ATP + L-Arabinose <=> ADP + beta-L-Arabinose 1-phosphate (R01754, EC 2.7.1.46). Catalysed by L-arabinokinase: 125215135, 125215807.
2. beta-L-Arabinose 1-phosphate <=> UDP-L-arabinose. UTP + beta-L-Arabinose 1-phosphate <=> Diphosphate + UDP-L-arabinose (R03077, EC 2.7.7.64). Catalysed by UDP-sugar pyrophosphorylase: 125208178, 125218199.

GDP-L-Fuc biosynthesis, GDP-Man => GDP-L-Fuc (module M01016, complete in this genome)
1. GDP-mannose <=> GDP-4-dehydro-6-deoxy-D-mannose. GDP-mannose <=> GDP-4-dehydro-6-deoxy-D-mannose + H2O (R00888, EC 4.2.1.47). Catalysed by GDPmannose 4,6-dehydratase: 125217004.
2. GDP-4-dehydro-6-deoxy-D-mannose <=> GDP-L-fucose. GDP-L-fucose + NADP+ <=> GDP-4-dehydro-6-deoxy-D-mannose + NADPH + H+ (R05692, EC 1.1.1.271). Catalysed by GDP-L-fucose synthase: GER2 (125214403).

GDP-L-Fuc biosynthesis, L-Fuc => GDP-L-Fuc (module M01001, complete in this genome)
1. L-Fucose <=> L-Fucose 1-phosphate. ATP + L-Fucose <=> ADP + L-Fucose 1-phosphate (R03161, EC 2.7.1.52). Catalysed by fucokinase / fucose-1-phosphate guanylyltransferase: FKGP (125203888).
2. L-Fucose 1-phosphate <=> GDP-L-fucose. GTP + L-Fucose 1-phosphate <=> Diphosphate + GDP-L-fucose (R01951, EC 2.7.7.30). Catalysed by fucokinase / fucose-1-phosphate guanylyltransferase: FKGP.

Phytosterol biosynthesis, squalene 2,3-epoxide => campesterol/sitosterol (module M00917, partly present)
1. (S)-2,3-Epoxysqualene <=> Cycloartenol (R03200, EC 5.4.99.8). Catalysed by cycloartenol synthase: 125193743, 125197063, 125213073.
2. Cycloartenol <=> 24-Methylidenecycloartanol. Cycloartenol + S-Adenosyl-L-methionine <=> 24-Methylidenecycloartanol + S-Adenosyl-L-homocysteine (R07481, EC 2.1.1.41). Catalysed by sterol 24-C-methyltransferase: SMT1 (125194076), 125217903.
3. 24-Methylidenecycloartanol <=> 3beta-Hydroxy-4beta,14alpha-dimethyl-9beta,19-cyclo-5alpha-ergost-24(24(1))-en-4alpha-carboxylate. 24-Methylidenecycloartanol + 6 Ferrocytochrome b5 + 3 Oxygen + 6 H+ <=> 3beta-Hydroxy-4beta,14alpha-dimethyl-9beta,19-cyclo-5alpha-ergost-24(24(1))-en-4alpha-carboxylate + 6 Ferricytochrome b5 + 4 H2O (R12377, EC 1.14.18.10). Catalysed by plant 4,4-dimethylsterol C-4alpha-methyl-monooxygenase: 125186824, 125194210.
4. 3beta-Hydroxy-4beta,14alpha-dimethyl-9beta,19-cyclo-5alpha-ergost-24(24(1))-en-4alpha-carboxylate <=> Cycloeucalenone. 3beta-Hydroxy-4beta,14alpha-dimethyl-9beta,19-cyclo-5alpha-ergost-24(24(1))-en-4alpha-carboxylate + NAD+ <=> Cycloeucalenone + NADH + CO2 + H+ (R12371, EC 1.1.1.418). Catalysed by plant 3beta-hydroxysteroid-4alpha-carboxylate 3-dehydrogenase: 125186913, 125210984, 125216741, 125219962.
5. Cycloeucalenone <=> Cycloeucalenol. Reaction R12399. No gene is listed for this step.
6. Cycloeucalenol <=> Obtusifoliol (R03775, EC 5.5.1.9). Catalysed by cycloeucalenol cycloisomerase: 125213808.
7. Obtusifoliol <=> 4alpha-Methyl-5alpha-ergosta-8,14,24(28)-trien-3beta-ol. Obtusifoliol + 3 [Reduced NADPH---hemoprotein reductase] + 3 Oxygen <=> 4alpha-Methyl-5alpha-ergosta-8,14,24(28)-trien-3beta-ol + Formate + 3 [Oxidized NADPH---hemoprotein reductase] + 4 H2O (R05731, EC 1.14.14.154). Catalysed by sterol 14alpha-demethylase: 125188731, 125208650.
8. 4alpha-Methyl-5alpha-ergosta-8,14,24(28)-trien-3beta-ol <=> 4alpha-Methylfecosterol. 4alpha-Methyl-5alpha-ergosta-8,14,24(28)-trien-3beta-ol + NADPH + H+ <=> 4alpha-Methylfecosterol + NADP+ (R07483, EC 1.3.1.70). Catalysed by Delta14-sterol reductase: FK (125218818).
9. 4alpha-Methylfecosterol <=> 24-Methylenelophenol. Reaction R07484. No gene is listed for this step.
10. 24-Methylenelophenol <=> 24-Ethylidenelophenol. S-Adenosyl-L-methionine + 24-Methylenelophenol <=> S-Adenosyl-L-homocysteine + 24-Ethylidenelophenol (R05776, EC 2.1.1.143). Catalysed by 24-methylenesterol C-methyltransferase: 125188594.
11. 24-Ethylidenelophenol <=> 4alpha-Carboxy-stigmasta-7,24(24(1))-dien-3beta-ol. 24-Ethylidenelophenol + 6 Ferrocytochrome b5 + 3 Oxygen + 6 H+ <=> 4alpha-Carboxy-stigmasta-7,24(24(1))-dien-3beta-ol + 6 Ferricytochrome b5 + 4 H2O (R12379, EC 1.14.18.11). Catalysed by plant 4alpha-monomethylsterol monooxygenase: 125214484.
12. 4alpha-Carboxy-stigmasta-7,24(24(1))-dien-3beta-ol <=> Avenastenone. 4alpha-Carboxy-stigmasta-7,24(24(1))-dien-3beta-ol + NAD+ <=> Avenastenone + NADH + CO2 + H+ (R12376, EC 1.1.1.418). Catalysed by plant 3beta-hydroxysteroid-4alpha-carboxylate 3-dehydrogenase: 125186913, 125210984, 125216741, 125219962.
13. Avenastenone <=> Delta7-Avenasterol. Reaction R12401. No gene is listed for this step.
14. Delta7-Avenasterol <=> 5-Dehydroavenasterol. Delta7-Avenasterol + 2 Ferrocytochrome b5 + Oxygen + 2 H+ <=> 5-Dehydroavenasterol + 2 Ferricytochrome b5 + 2 H2O (R07486, EC 1.14.19.20). Catalysed by Delta7-sterol 5-desaturase: 125201494.
15. 5-Dehydroavenasterol <=> Isofucosterol (R07487, EC 1.3.1.21). Catalysed by 7-dehydrocholesterol reductase: DWF5 (125192042).
16. Isofucosterol <=> beta-Sitosterol. Isofucosterol + NADPH + H+ <=> beta-Sitosterol + NADP+ (R07488, EC 1.3.1.-). Catalysed by Delta24-sterol reductase: 125200822, 125205922.
17. From the product of step 9: 24-Methylenelophenol <=> 3beta-Hydroxyergosta-7,24(24(1))-dien-4alpha-carboxylate. 24-Methylenelophenol + 6 Ferrocytochrome b5 + 3 Oxygen + 6 H+ <=> 3beta-Hydroxyergosta-7,24(24(1))-dien-4alpha-carboxylate + 6 Ferricytochrome b5 + 4 H2O (R12378, EC 1.14.18.11). Catalysed by plant 4alpha-monomethylsterol monooxygenase: 125214484.
18. 3beta-Hydroxyergosta-7,24(24(1))-dien-4alpha-carboxylate <=> Episterone. 3beta-Hydroxyergosta-7,24(24(1))-dien-4alpha-carboxylate + NAD+ <=> Episterone + NADH + CO2 + H+ (R12375, EC 1.1.1.418). Catalysed by plant 3beta-hydroxysteroid-4alpha-carboxylate 3-dehydrogenase: 125186913, 125210984, 125216741, 125219962.
19. Episterone <=> Episterol. Reaction R12400. No gene is listed for this step.
20. Episterol <=> 5-Dehydroepisterol. Episterol + 2 Ferrocytochrome b5 + Oxygen + 2 H+ <=> 5-Dehydroepisterol + 2 Ferricytochrome b5 + 2 H2O (R07491, EC 1.14.19.20). Catalysed by Delta7-sterol 5-desaturase: 125201494.
21. 5-Dehydroepisterol <=> 24-Methylenecholesterol (R07492, EC 1.3.1.21). Catalysed by 7-dehydrocholesterol reductase: DWF5.
22. 24-Methylenecholesterol <=> Campesterol. 24-Methylenecholesterol + NADPH + H+ <=> Campesterol + NADP+ (R07493, EC 1.3.1.-). Catalysed by Delta24-sterol reductase: 125200822, 125205922.

Citrate cycle (TCA cycle, Krebs cycle) (module M00009, partly present)
1. Acetyl-CoA + Oxaloacetate <=> Citrate. Reaction R00351 (125194484, 125195776, ATCS, 125201655), as in step 1 of module M00010.
2. Citrate <=> Isocitrate. Reaction R01325 (125186669, 125193735, 125203286), as in step 2 of module M00010. Then: Reaction R01900 (125186669, 125193735, 125203286), as in step 2 of module M00010. Alternatively: Reaction R01324 (125186669, 125193735, 125203286), as in step 2 of module M00010.
3. Isocitrate <=> 2-Oxoglutarate. Reaction R01899 (125196067, 125199570, CICDH), as in step 3 of module M00010. Then: Reaction R00268 (125196067, 125199570, CICDH), as in step 3 of module M00010. Alternatively: Reaction R00267 (125196067, 125199570, CICDH), as in step 3 of module M00010. Alternatively: Reaction R00709 (125187566, 125201564, 125212667, 125215383, 125219710), as in step 3 of module M00010.
4. 2-Oxoglutarate + Enzyme N6-(lipoyl)lysine => [Dihydrolipoyllysine-residue succinyltransferase] S-succinyldihydrolipoyllysine. 2-Oxoglutarate + Thiamin diphosphate <=> 3-Carboxy-1-hydroxypropyl-ThPP + CO2 (R00621, EC 1.2.4.2). Catalysed by 2-oxoglutarate dehydrogenase E1 component: 125197102, 125213122, 125222013. Then: 3-Carboxy-1-hydroxypropyl-ThPP + Enzyme N6-(lipoyl)lysine <=> [Dihydrolipoyllysine-residue succinyltransferase] S-succinyldihydrolipoyllysine + Thiamin diphosphate (R03316, EC 1.2.4.2). Catalysed by 2-oxoglutarate dehydrogenase E1 component: 125197102, 125213122, 125222013. Alternatively: 2-Oxoglutarate + Enzyme N6-(lipoyl)lysine <=> [Dihydrolipoyllysine-residue succinyltransferase] S-succinyldihydrolipoyllysine + CO2 (R01700, EC 1.2.4.2). Catalysed by 2-oxoglutarate dehydrogenase E1 component: 125197102, 125213122, 125222013.
5. [Dihydrolipoyllysine-residue succinyltransferase] S-succinyldihydrolipoyllysine => Succinyl-CoA + Enzyme N6-(dihydrolipoyl)lysine. Succinyl-CoA + Enzyme N6-(dihydrolipoyl)lysine <=> CoA + [Dihydrolipoyllysine-residue succinyltransferase] S-succinyldihydrolipoyllysine (R02570, EC 2.3.1.61). Catalysed by 2-oxoglutarate dehydrogenase E2 component (dihydrolipoamide succinyltransferase): 125205331, 125222745.
6. Enzyme N6-(dihydrolipoyl)lysine <=> Enzyme N6-(lipoyl)lysine. Enzyme N6-(dihydrolipoyl)lysine + NAD+ <=> Enzyme N6-(lipoyl)lysine + NADH + H+ (R07618, EC 1.8.1.4). Catalysed by dihydrolipoyl dehydrogenase: 125185625, 125193974, 125204816, 125205348, 125205643, 125214654.
7. Succinyl-CoA <=> Succinate. GTP + Succinate + CoA <=> GDP + Orthophosphate + Succinyl-CoA (R00432, EC 6.2.1.4). Catalysed by succinyl-CoA synthetase alpha subunit: 125188728, 125202179; succinyl-CoA synthetase beta subunit: 125202298, 125203450. Alternatively: ITP + Succinate + CoA <=> IDP + Orthophosphate + Succinyl-CoA (R00727, EC 6.2.1.4). Catalysed by succinyl-CoA synthetase alpha subunit: 125188728, 125202179; succinyl-CoA synthetase beta subunit: 125202298, 125203450.
8. Succinate <=> Fumarate. Quinone + Succinate <=> Hydroquinone + Fumarate (R02164, EC 1.3.5.1). Catalysed by succinate dehydrogenase (ubiquinone) flavoprotein subunit: 125214016, 125223298; succinate dehydrogenase (ubiquinone) iron-sulfur subunit: RPS14 (125208398), 125214198, SDH2-3 (125214232); succinate dehydrogenase (ubiquinone) subunit 4: 125196762, 125222207.
9. Fumarate <=> (S)-Malate. Reaction R01082. No gene is listed for this step.
10. (S)-Malate <=> Oxaloacetate. Reaction R00342 (125187721, 125196231, 125197520, 125219533, 125191911, 125200973, 125208839, 125210184, 125212835, 125213179), as in step 6 of module M00012.

Tetrahydrofolate biosynthesis, GTP => THF (module M00126, partly present)
1. GTP <=> Formamidopyrimidine nucleoside triphosphate. GTP + H2O <=> Formamidopyrimidine nucleoside triphosphate (R00428, EC 3.5.4.16). Catalysed by GTP cyclohydrolase IA: 125188527, 125211919, 125223391.
2. Formamidopyrimidine nucleoside triphosphate <=> 2,5-Diaminopyrimidine nucleoside triphosphate. Formamidopyrimidine nucleoside triphosphate + H2O <=> 2,5-Diaminopyrimidine nucleoside triphosphate + Formate (R05046, EC 3.5.4.16). Catalysed by GTP cyclohydrolase IA: 125188527, 125211919, 125223391.
3. 2,5-Diaminopyrimidine nucleoside triphosphate <=> 2,5-Diamino-6-(5'-triphosphoryl-3',4'-trihydroxy-2'-oxopentyl)-amino-4-oxopyrimidine (R05048, EC 3.5.4.16). Catalysed by GTP cyclohydrolase IA: 125188527, 125211919, 125223391.
4. 2,5-Diamino-6-(5'-triphosphoryl-3',4'-trihydroxy-2'-oxopentyl)-amino-4-oxopyrimidine <=> 7,8-Dihydroneopterin 3'-triphosphate. 7,8-Dihydroneopterin 3'-triphosphate + H2O <=> 2,5-Diamino-6-(5'-triphosphoryl-3',4'-trihydroxy-2'-oxopentyl)-amino-4-oxopyrimidine (R04639, EC 3.5.4.16). Catalysed by GTP cyclohydrolase IA: 125188527, 125211919, 125223391.
5. 7,8-Dihydroneopterin 3'-triphosphate <=> Dihydroneopterin phosphate. Reaction R04638. No gene is listed for this step.
6. Dihydroneopterin phosphate <=> 7,8-Dihydroneopterin. Reaction R04621. No gene is listed for this step.
7. 7,8-Dihydroneopterin <=> 6-(Hydroxymethyl)-7,8-dihydropterin. 7,8-Dihydroneopterin <=> Glycolaldehyde + 6-(Hydroxymethyl)-7,8-dihydropterin (R03504, EC 4.1.2.25). Catalysed by 7,8-dihydroneopterin aldolase/epimerase/oxygenase: 125196759.
8. 6-(Hydroxymethyl)-7,8-dihydropterin <=> 6-Hydroxymethyl-7,8-dihydropterin diphosphate. ATP + 6-(Hydroxymethyl)-7,8-dihydropterin <=> AMP + 6-Hydroxymethyl-7,8-dihydropterin diphosphate (R03503, EC 2.7.6.3). Catalysed by 2-amino-4-hydroxy-6-hydroxymethyldihydropteridine diphosphokinase / dihydropteroate synthase: 125204325.
9. From the product of step 7: 6-(Hydroxymethyl)-7,8-dihydropterin <=> Dihydropteroate. 6-(Hydroxymethyl)-7,8-dihydropterin + 4-Aminobenzoate <=> Dihydropteroate + H2O (R03066, EC 2.5.1.15). Catalysed by 2-amino-4-hydroxy-6-hydroxymethyldihydropteridine diphosphokinase / dihydropteroate synthase: 125204325.
10. From the product of step 8: 6-Hydroxymethyl-7,8-dihydropterin diphosphate <=> Dihydropteroate. 6-Hydroxymethyl-7,8-dihydropterin diphosphate + 4-Aminobenzoate <=> Diphosphate + Dihydropteroate (R03067, EC 2.5.1.15). Catalysed by 2-amino-4-hydroxy-6-hydroxymethyldihydropteridine diphosphokinase / dihydropteroate synthase: 125204325.
11. Dihydropteroate <=> Dihydrofolate. ATP + Dihydropteroate + L-Glutamate <=> ADP + Orthophosphate + Dihydrofolate (R02237, EC 6.3.2.12, 6.3.2.17). Catalysed by folylpolyglutamate synthase: DFC (125190188), DFB (125190565), 125222359; dihydrofolate synthase: GLA1 (125204537).
12. Dihydrofolate <=> Tetrahydrofolate. Reaction R00936 or R00939. No gene is listed for this step.

De novo purine biosynthesis, PRPP + glutamine => IMP (module M00048, partly present)
1. 5-Phospho-alpha-D-ribose 1-diphosphate + L-Glutamine <=> 5-Phosphoribosylamine. 5-Phosphoribosylamine + Diphosphate + L-Glutamate <=> L-Glutamine + 5-Phospho-alpha-D-ribose 1-diphosphate + H2O (R01072, EC 2.4.2.14). Catalysed by amidophosphoribosyltransferase: 125186706, 125211559.
2. 5-Phosphoribosylamine <=> 5'-Phosphoribosylglycinamide. ATP + 5-Phosphoribosylamine + Glycine <=> ADP + Orthophosphate + 5'-Phosphoribosylglycinamide (R04144, EC 6.3.4.13). Catalysed by phosphoribosylamine---glycine ligase: PUR2 (125208397).
3. 5'-Phosphoribosylglycinamide <=> 5'-Phosphoribosyl-N-formylglycinamide. Reaction R04325 or R06974. No gene is listed for this step.
4. 5'-Phosphoribosyl-N-formylglycinamide <=> 2-(Formamido)-N1-(5'-phosphoribosyl)acetamidine. ATP + 5'-Phosphoribosyl-N-formylglycinamide + L-Glutamine + H2O <=> ADP + Orthophosphate + 2-(Formamido)-N1-(5'-phosphoribosyl)acetamidine + L-Glutamate (R04463, EC 6.3.5.3). Catalysed by phosphoribosylformylglycinamidine synthase: 125202714, 125215035.
5. 2-(Formamido)-N1-(5'-phosphoribosyl)acetamidine <=> Aminoimidazole ribotide. ATP + 2-(Formamido)-N1-(5'-phosphoribosyl)acetamidine <=> ADP + Orthophosphate + Aminoimidazole ribotide (R04208, EC 6.3.3.1). Catalysed by phosphoribosylformylglycinamidine cyclo-ligase: PUR5 (125201876).
6. Aminoimidazole ribotide <=> 5-Carboxyamino-1-(5-phospho-D-ribosyl)imidazole. Reaction R07404. No gene is listed for this step.
7. 5-Carboxyamino-1-(5-phospho-D-ribosyl)imidazole <=> 1-(5-Phospho-D-ribosyl)-5-amino-4-imidazolecarboxylate. Reaction R07405. No gene is listed for this step.
  Alternative to steps 6-7: Aminoimidazole ribotide <=> 1-(5-Phospho-D-ribosyl)-5-amino-4-imidazolecarboxylate. 1-(5-Phospho-D-ribosyl)-5-amino-4-imidazolecarboxylate <=> Aminoimidazole ribotide + CO2 (R04209, EC 4.1.1.21). Catalysed by phosphoribosylaminoimidazole carboxylase: 125208971.
8. 1-(5-Phospho-D-ribosyl)-5-amino-4-imidazolecarboxylate <=> 1-(5'-Phosphoribosyl)-5-amino-4-(N-succinocarboxamide)-imidazole. ATP + 1-(5-Phospho-D-ribosyl)-5-amino-4-imidazolecarboxylate + L-Aspartate <=> ADP + Orthophosphate + 1-(5'-Phosphoribosyl)-5-amino-4-(N-succinocarboxamide)-imidazole (R04591, EC 6.3.2.6). Catalysed by phosphoribosylaminoimidazole-succinocarboxamide synthase: 125204136, 125209207.
9. 1-(5'-Phosphoribosyl)-5-amino-4-(N-succinocarboxamide)-imidazole <=> 1-(5'-Phosphoribosyl)-5-amino-4-imidazolecarboxamide. 1-(5'-Phosphoribosyl)-5-amino-4-(N-succinocarboxamide)-imidazole <=> Fumarate + 1-(5'-Phosphoribosyl)-5-amino-4-imidazolecarboxamide (R04559, EC 4.3.2.2). Catalysed by adenylosuccinate lyase: 125215526.
10. 1-(5'-Phosphoribosyl)-5-amino-4-imidazolecarboxamide <=> 1-(5'-Phosphoribosyl)-5-formamido-4-imidazolecarboxamide. 10-Formyltetrahydrofolate + 1-(5'-Phosphoribosyl)-5-amino-4-imidazolecarboxamide <=> Tetrahydrofolate + 1-(5'-Phosphoribosyl)-5-formamido-4-imidazolecarboxamide (R04560, EC 2.1.2.3). Catalysed by phosphoribosylaminoimidazolecarboxamide formyltransferase / IMP cyclohydrolase: 125210713.
11. 1-(5'-Phosphoribosyl)-5-formamido-4-imidazolecarboxamide <=> IMP. IMP + H2O <=> 1-(5'-Phosphoribosyl)-5-formamido-4-imidazolecarboxamide (R01127, EC 3.5.4.10). Catalysed by phosphoribosylaminoimidazolecarboxamide formyltransferase / IMP cyclohydrolase: 125210713.

Leucine degradation, leucine => acetoacetate + acetyl-CoA (module M00036, partly present)
1. L-Leucine <=> 4-Methyl-2-oxopentanoate. L-Leucine + 2-Oxoglutarate <=> 4-Methyl-2-oxopentanoate + L-Glutamate (R01090, EC 2.6.1.42). Catalysed by branched-chain amino acid aminotransferase: 125201571, 125202709, 125203101.
2. 4-Methyl-2-oxopentanoate + Enzyme N6-(lipoyl)lysine => [Dihydrolipoyllysine-residue (2-methylpropanoyl)transferase] S-(3-methylbutanoyl)dihydrolipoyllysine. 4-Methyl-2-oxopentanoate + Thiamin diphosphate <=> 3-Methyl-1-hydroxybutyl-ThPP + CO2 (R07601, EC 1.2.4.4). Catalysed by 2-oxoisovalerate dehydrogenase E1 component subunit alpha: 125205533, 125208179, 125222931; 2-oxoisovalerate dehydrogenase E1 component subunit beta: 125215088. Then: 3-Methyl-1-hydroxybutyl-ThPP + Enzyme N6-(lipoyl)lysine <=> [Dihydrolipoyllysine-residue (2-methylpropanoyl)transferase] S-(3-methylbutanoyl)dihydrolipoyllysine + Thiamin diphosphate (R07602, EC 1.2.4.4). Catalysed by 2-oxoisovalerate dehydrogenase E1 component subunit alpha: 125205533, 125208179, 125222931; 2-oxoisovalerate dehydrogenase E1 component subunit beta: 125215088.
3. [Dihydrolipoyllysine-residue (2-methylpropanoyl)transferase] S-(3-methylbutanoyl)dihydrolipoyllysine <=> 3-Methylbutanoyl-CoA + Enzyme N6-(dihydrolipoyl)lysine. 3-Methylbutanoyl-CoA + Enzyme N6-(dihydrolipoyl)lysine <=> CoA + [Dihydrolipoyllysine-residue (2-methylpropanoyl)transferase] S-(3-methylbutanoyl)dihydrolipoyllysine (R04097, EC 2.3.1.168). Catalysed by 2-oxoisovalerate dehydrogenase E2 component (dihydrolipoyl transacylase): BCE2 (125221657).
4. Enzyme N6-(dihydrolipoyl)lysine <=> Enzyme N6-(lipoyl)lysine. Reaction R07618 (125185625, 125193974, 125204816, 125205348, 125205643, 125214654), as in step 6 of module M00009.
5. From the product of step 3: 3-Methylbutanoyl-CoA <=> 3-Methylcrotonyl-CoA. 3-Methylbutanoyl-CoA + FAD <=> 3-Methylcrotonyl-CoA + FADH2 (R04095, EC 1.3.8.4, 1.3.8.7). Catalysed by acyl-CoA dehydrogenase: IBR3; isovaleryl-CoA dehydrogenase: IVD (125189603).
6. 3-Methylcrotonyl-CoA <=> 3-Methylglutaconyl-CoA. ATP + 3-Methylcrotonyl-CoA + HCO3- <=> ADP + Orthophosphate + 3-Methylglutaconyl-CoA (R04138, EC 6.4.1.4). Catalysed by 3-methylcrotonyl-CoA carboxylase alpha subunit: MCCA (125222038).
7. 3-Methylglutaconyl-CoA <=> (S)-3-Hydroxy-3-methylglutaryl-CoA. (S)-3-Hydroxy-3-methylglutaryl-CoA <=> 3-Methylglutaconyl-CoA + H2O (R02085, EC 4.2.1.18). Catalysed by methylglutaconyl-CoA hydratase: 125218922.
8. (S)-3-Hydroxy-3-methylglutaryl-CoA <=> Acetoacetate. (S)-3-Hydroxy-3-methylglutaryl-CoA <=> Acetyl-CoA + Acetoacetate (R01360, EC 4.1.3.4). Catalysed by hydroxymethylglutaryl-CoA lyase: 125187991, 125196310, 125196656.

Cholesterol biosynthesis, FPP => cholesterol (module M00101, partly present)
1. trans,trans-Farnesyl diphosphate <=> Presqualene diphosphate. 2 trans,trans-Farnesyl diphosphate <=> Diphosphate + Presqualene diphosphate (R00702, EC 2.5.1.21). Catalysed by farnesyl-diphosphate farnesyltransferase: 125186802, 125202145, 125210796.
2. Presqualene diphosphate <=> Squalene. Presqualene diphosphate + NADPH + H+ <=> Diphosphate + Squalene + NADP+ (R02872, EC 2.5.1.21). Catalysed by farnesyl-diphosphate farnesyltransferase: 125186802, 125202145, 125210796.
3. Squalene <=> (S)-2,3-Epoxysqualene. Squalene + Oxygen + [Reduced NADPH---hemoprotein reductase] <=> (S)-2,3-Epoxysqualene + [Oxidized NADPH---hemoprotein reductase] + H2O (R02874, EC 1.14.14.17). Catalysed by squalene monooxygenase: 125200755, 125202166, 125214423, 125217814.
4. (S)-2,3-Epoxysqualene <=> Lanosterol. Reaction R03199. No gene is listed for this step.
5. Lanosterol <=> 4,4-Dimethyl-5alpha-cholesta-8,14,24-trien-3beta-ol. Lanosterol + 3 [Reduced NADPH---hemoprotein reductase] + 3 Oxygen <=> 4,4-Dimethyl-5alpha-cholesta-8,14,24-trien-3beta-ol + Formate + 3 [Oxidized NADPH---hemoprotein reductase] + 4 H2O (R05640, EC 1.14.14.154). Catalysed by sterol 14alpha-demethylase: 125188731, 125208650.
6. 4,4-Dimethyl-5alpha-cholesta-8,14,24-trien-3beta-ol <=> 14-Demethyllanosterol. 14-Demethyllanosterol + NADP+ <=> 4,4-Dimethyl-5alpha-cholesta-8,14,24-trien-3beta-ol + NADPH + H+ (R05639, EC 1.3.1.70). Catalysed by Delta14-sterol reductase: FK.
7. 14-Demethyllanosterol <=> 4alpha-Methylzymosterol-4-carboxylate. Reaction R07509. No gene is listed for this step.
8. 4alpha-Methylzymosterol-4-carboxylate <=> 3-Keto-4-methylzymosterol. Reaction R07494. No gene is listed for this step.
9. 3-Keto-4-methylzymosterol <=> 4alpha-Methylzymosterol. Reaction R07495. No gene is listed for this step.
10. 4alpha-Methylzymosterol <=> 4alpha-Carboxy-5alpha-cholesta-8,24-dien-3beta-ol. Reaction R12403. No gene is listed for this step.
11. 4alpha-Carboxy-5alpha-cholesta-8,24-dien-3beta-ol <=> Zymosterone. Reaction R12404. No gene is listed for this step.
12. Zymosterone <=> Zymosterol. Reaction R12405. No gene is listed for this step.
13. Zymosterol <=> 5alpha-Cholest-8-en-3beta-ol. Zymosterol + NADPH + H+ <=> 5alpha-Cholest-8-en-3beta-ol + NADP+ (R07498, EC 1.3.1.72). Catalysed by Delta24-sterol reductase: 125200822, 125205922.
